A KEGG organism pathway
Organism: Citrobacter sp. TBCP-5362 (Prokaryotes > Bacteria > Enterobacteria > Citrobacter)
Genes are placed on KEGG's reference pathway by orthology. The organism may not use every step.
Only part of this genome's gene assignments is listed here.

Reactions
2,5-Dichloro-carboxymethylenebut-2-en-4-olide => 2,5-Dichloro-4-oxohex-2-enedioate. 2,5-Dichloro-carboxymethylenebut-2-en-4-olide + H2O <=> 2,5-Dichloro-4-oxohex-2-enedioate (R06835, EC 3.1.1.45). Catalysed by carboxymethylenebutenolidase: FD428_03450, FD428_21140.
cis-2-Chloro-4-carboxymethylenebut-2-en-1,4-olide => 2-Chloromaleylacetate. cis-2-Chloro-4-carboxymethylenebut-2-en-1,4-olide + H2O <=> 2-Chloromaleylacetate (R05511, EC 3.1.1.45). Catalysed by carboxymethylenebutenolidase: FD428_03450, FD428_21140.
trans-4-Carboxymethylenebut-2-en-4-olide => 2-Maleylacetate. trans-4-Carboxymethylenebut-2-en-4-olide + H2O <=> 2-Maleylacetate (R06838, EC 3.1.1.45). Catalysed by carboxymethylenebutenolidase: FD428_03450, FD428_21140.
cis-4-Carboxymethylenebut-2-en-4-olide => 2-Maleylacetate. cis-4-Carboxymethylenebut-2-en-4-olide + H2O <=> 2-Maleylacetate (R03893, EC 3.1.1.45). Catalysed by carboxymethylenebutenolidase: FD428_03450, FD428_21140.
Protoanemonin => cis-Acetylacrylate. Protoanemonin + H2O <=> cis-Acetylacrylate (R05510, EC 3.1.1.45). Catalysed by carboxymethylenebutenolidase: FD428_03450, FD428_21140.
2,3,5-Trichlorodienelactone => 2,3,5-Trichloromaleylacetate. 2,3,5-Trichlorodienelactone + H2O <=> 2,3,5-Trichloromaleylacetate (R09136, EC 3.1.1.45). Catalysed by carboxymethylenebutenolidase: FD428_03450, FD428_21140.

Name of this pathway: Chlorocyclohexane and chlorobenzene degradation - Citrobacter sp. TBCP-5362
KEGG pathway ciq00361
Class: Metabolism > Xenobiotics biodegradation and metabolism
